# Metabolic pathways - Indicator indicator (greater honeyguide) (part 3 of 8)
KEGG pathway iin01100
Organism: Indicator indicator (greater honeyguide) (Eukaryotes > Animals > Birds > other Telluraves)
Derived from the reference map by orthology, which does not show that the pathway is active here.
Only part of this genome's gene assignments is listed here.

## Cholesterol biosynthesis, FPP => cholesterol (module M00101, partly present)
Step 9: 3-Keto-4-methylzymosterol <=> 4alpha-Methylzymosterol. Reaction R07495.
Step 10: 4alpha-Methylzymosterol <=> 4alpha-Carboxy-5alpha-cholesta-8,24-dien-3beta-ol. 4alpha-Methylzymosterol + 6 Ferrocytochrome b5 + 3 Oxygen + 6 H+ <=> 4alpha-Carboxy-5alpha-cholesta-8,24-dien-3beta-ol + 6 Ferricytochrome b5 + 4 H2O (R12403, EC 1.14.18.9). Catalysed by methylsterol monooxygenase: MSMO1.
Step 11: 4alpha-Carboxy-5alpha-cholesta-8,24-dien-3beta-ol <=> Zymosterone. Reaction R12404.
Step 12: Zymosterone <=> Zymosterol. Reaction R12405.
Step 13: Zymosterol <=> 5alpha-Cholest-8-en-3beta-ol. Zymosterol + NADPH + H+ <=> 5alpha-Cholest-8-en-3beta-ol + NADP+ (R07498, EC 1.3.1.72). Catalysed by Delta24-sterol reductase: DHCR24 (128980389).
Step 14: 5alpha-Cholest-8-en-3beta-ol <=> Lathosterol. Reaction R03353.
Step 15: Lathosterol <=> 7-Dehydrocholesterol. Lathosterol + 2 Ferrocytochrome b5 + Oxygen + 2 H+ <=> 7-Dehydrocholesterol + 2 Ferricytochrome b5 + 2 H2O (R07215, EC 1.14.19.20). Catalysed by Delta7-sterol 5-desaturase: SC5D (128977982).
Step 16: 7-Dehydrocholesterol <=> Cholesterol. Reaction R01451 or R01456.

## Glycolysis (Embden-Meyerhof pathway), glucose => pyruvate (module M00001, partly present)
Step 1: alpha-D-Glucose <=> alpha-D-Glucose 6-phosphate. Reaction R01786 (HK1, HKDC1, HK3, 128978686, GCK), as in step 1 of module M00549.
Step 2: alpha-D-Glucose 6-phosphate <=> D-Fructose 6-phosphate. Reaction R13199.
Step 3: D-Fructose 6-phosphate <=> D-Fructose 1,6-bisphosphate. ATP + D-Fructose 6-phosphate <=> ADP + D-Fructose 1,6-bisphosphate (R00756, EC 2.7.1.11). Catalysed by 6-phosphofructokinase 1: PFKL (128970877), PFKP (128973699).
Step 4: D-Fructose 1,6-bisphosphate <=> Glycerone phosphate + D-Glyceraldehyde 3-phosphate. Reaction R01068 (ALDOC, ALDOB), as in step 7 of module M00003.
Step 5: Glycerone phosphate <=> D-Glyceraldehyde 3-phosphate. Reaction R01015 (TPI1), as in step 6 of module M00003.
Step 6: D-Glyceraldehyde 3-phosphate <=> 3-Phospho-D-glyceroyl phosphate. Reaction R01061 (GAPDH), as in step 5 of module M00003.
Step 7: 3-Phospho-D-glyceroyl phosphate <=> 3-Phospho-D-glycerate. Reaction R01512 (PGK1), as in step 4 of module M00003.
Step 8: 3-Phospho-D-glycerate <=> 2-Phospho-D-glycerate. Reaction R01518 (PGAM1, BPGM), as in step 3 of module M00003.
Step 9: 2-Phospho-D-glycerate <=> Phosphoenolpyruvate. Reaction R00658.
Step 10: Phosphoenolpyruvate <=> Pyruvate. ATP + Pyruvate <=> ADP + Phosphoenolpyruvate (R00200, EC 2.7.1.40). Catalysed by pyruvate kinase: PKM (128972303).

## Photorespiration (module M00532, partly present)
Step 1: D-Ribulose 1,5-bisphosphate <=> 2-Phosphoglycolate + 3-Phospho-D-glycerate. Reaction R03140.
Step 2: 2-Phosphoglycolate <=> Glycolate. 2-Phosphoglycolate + H2O <=> Glycolate + Orthophosphate (R01334, EC 3.1.3.18). Catalysed by phosphoglycolate phosphatase: PGP (128974433).
Step 3: Glycolate + Oxygen <=> Glyoxylate + Hydrogen peroxide (R00475, EC 1.1.3.15). Catalysed by (S)-2-hydroxy-acid oxidase: HAO1 (128968996), HAO2 (128970698).
Step 4: Hydrogen peroxide => Oxygen. 2 Hydrogen peroxide <=> Oxygen + 2 H2O (R00009, EC 1.11.1.6). Catalysed by catalase: CAT (128973842).
Step 5: From the product of step 3: Glyoxylate + L-Glutamate <=> 2-Oxoglutarate + Glycine. Glycine + 2-Oxoglutarate <=> Glyoxylate + L-Glutamate (R00372, EC 2.6.1.44). Catalysed by alanine-glyoxylate transaminase / (R)-3-amino-2-methylpropionate-pyruvate transaminase: AGXT2 (128979534); alanine-glyoxylate transaminase / serine-glyoxylate transaminase / serine-pyruvate transaminase: AGXT (128970714).
- Alternative to step 5: Glyoxylate <=> Glycine. L-Alanine + Glyoxylate <=> Pyruvate + Glycine (R00369, EC 2.6.1.44). Catalysed by alanine-glyoxylate transaminase / (R)-3-amino-2-methylpropionate-pyruvate transaminase: AGXT2; alanine-glyoxylate transaminase / serine-glyoxylate transaminase / serine-pyruvate transaminase: AGXT.
Step 6: Glycine <=> L-Serine. Reaction R00945.
Step 7: L-Serine + Glyoxylate <=> Hydroxypyruvate + Glycine (R00588, EC 2.6.1.45). Catalysed by alanine-glyoxylate transaminase / serine-glyoxylate transaminase / serine-pyruvate transaminase: AGXT.
Step 8: Hydroxypyruvate <=> D-Glycerate. D-Glycerate + NAD+ <=> Hydroxypyruvate + NADH + H+ (R01388, EC 1.1.1.81). Catalysed by glyoxylate/hydroxypyruvate reductase: GRHPR (128979955). Alternatively: D-Glycerate + NADP+ <=> Hydroxypyruvate + NADPH + H+ (R01392, EC 1.1.1.79, 1.1.1.81). Catalysed by glyoxylate/hydroxypyruvate reductase: GRHPR.
Step 9: D-Glycerate <=> 3-Phospho-D-glycerate. Reaction R01514.
Step 10: From the product of step 7: Glycine <=> Ammonia. Glycine + Tetrahydrofolate + NAD+ <=> 5,10-Methylenetetrahydrofolate + Ammonia + CO2 + NADH + H+ (R01221, EC 1.4.1.27). Catalysed by dihydrolipoyl dehydrogenase: DLD; glycine cleavage system T protein (aminomethyltransferase): AMT (128971621); glycine cleavage system H protein: GCSH (128973494).

## Adenine ribonucleotide degradation, AMP => Urate (module M00958, partly present)
Step 1: AMP <=> IMP. Reaction R00181.
Step 2: IMP <=> Inosine. IMP + H2O <=> Inosine + Orthophosphate (R01126, EC 3.1.3.5). Catalysed by 5'-nucleotidase: NT5C2 (128967857), NT5C1B (128968761), 128974039, NT5M (128974436), NT5C (128976588), NT5C1A (128977764), 128980133.
Step 3: From the substrate of step 1: AMP <=> Adenosine. AMP + H2O <=> Adenosine + Orthophosphate (R00183, EC 3.1.3.5). Catalysed by 5'-nucleotidase: NT5C2, NT5C1B, 128974039, NT5M, NT5C, NT5C1A, 128980133.
Step 4: Adenosine <=> Inosine. Adenosine + H2O <=> Inosine + Ammonia (R01560, EC 3.5.4.4). Catalysed by adenosine deaminase: ADA (128974991).
Step 5: Inosine <=> Hypoxanthine. Reaction R01863.
Step 6: Hypoxanthine <=> Xanthine. Hypoxanthine + NAD+ + H2O <=> Xanthine + NADH + H+ (R01768, EC 1.17.1.4). Catalysed by xanthine dehydrogenase/oxidase: XDH (128979266). Alternatively: Hypoxanthine + Oxygen + H2O <=> Xanthine + Hydrogen peroxide (R01769, EC 1.17.3.2). Catalysed by xanthine dehydrogenase/oxidase: XDH.
Step 7: Xanthine <=> Urate. Xanthine + NAD+ + H2O <=> Urate + NADH + H+ (R02103, EC 1.17.1.4). Catalysed by xanthine dehydrogenase/oxidase: XDH. Alternatively: Xanthine + H2O + Oxygen <=> Urate + Hydrogen peroxide (R02107, EC 1.17.3.2). Catalysed by xanthine dehydrogenase/oxidase: XDH.

## De novo purine biosynthesis, PRPP + glutamine => IMP (module M00048, partly present)
Step 1: 5-Phospho-alpha-D-ribose 1-diphosphate + L-Glutamine <=> 5-Phosphoribosylamine. 5-Phosphoribosylamine + Diphosphate + L-Glutamate <=> L-Glutamine + 5-Phospho-alpha-D-ribose 1-diphosphate + H2O (R01072, EC 2.4.2.14). Catalysed by amidophosphoribosyltransferase: PPAT (128968428).
Step 2: 5-Phosphoribosylamine <=> 5'-Phosphoribosylglycinamide. Reaction R04144.
Step 3: 5'-Phosphoribosylglycinamide <=> 5'-Phosphoribosyl-N-formylglycinamide. Reaction R04325 or R06974.
Step 4: 5'-Phosphoribosyl-N-formylglycinamide <=> 2-(Formamido)-N1-(5'-phosphoribosyl)acetamidine. Reaction R04463.
Step 5: 2-(Formamido)-N1-(5'-phosphoribosyl)acetamidine <=> Aminoimidazole ribotide. Reaction R04208.
Step 6: Aminoimidazole ribotide <=> 5-Carboxyamino-1-(5-phospho-D-ribosyl)imidazole. Reaction R07404.
Step 7: 5-Carboxyamino-1-(5-phospho-D-ribosyl)imidazole <=> 1-(5-Phospho-D-ribosyl)-5-amino-4-imidazolecarboxylate. Reaction R07405.
- Alternative to steps 6-7: Aminoimidazole ribotide <=> 1-(5-Phospho-D-ribosyl)-5-amino-4-imidazolecarboxylate. 1-(5-Phospho-D-ribosyl)-5-amino-4-imidazolecarboxylate <=> Aminoimidazole ribotide + CO2 (R04209, EC 4.1.1.21). Catalysed by phosphoribosylaminoimidazole carboxylase / phosphoribosylaminoimidazole-succinocarboxamide synthase: PAICS (128968429).
Step 8: 1-(5-Phospho-D-ribosyl)-5-amino-4-imidazolecarboxylate <=> 1-(5'-Phosphoribosyl)-5-amino-4-(N-succinocarboxamide)-imidazole. ATP + 1-(5-Phospho-D-ribosyl)-5-amino-4-imidazolecarboxylate + L-Aspartate <=> ADP + Orthophosphate + 1-(5'-Phosphoribosyl)-5-amino-4-(N-succinocarboxamide)-imidazole (R04591, EC 6.3.2.6). Catalysed by phosphoribosylaminoimidazole carboxylase / phosphoribosylaminoimidazole-succinocarboxamide synthase: PAICS.
Step 9: 1-(5'-Phosphoribosyl)-5-amino-4-(N-succinocarboxamide)-imidazole <=> 1-(5'-Phosphoribosyl)-5-amino-4-imidazolecarboxamide. 1-(5'-Phosphoribosyl)-5-amino-4-(N-succinocarboxamide)-imidazole <=> Fumarate + 1-(5'-Phosphoribosyl)-5-amino-4-imidazolecarboxamide (R04559, EC 4.3.2.2). Catalysed by adenylosuccinate lyase: ADSL.
Step 10: 1-(5'-Phosphoribosyl)-5-amino-4-imidazolecarboxamide <=> 1-(5'-Phosphoribosyl)-5-formamido-4-imidazolecarboxamide. 10-Formyltetrahydrofolate + 1-(5'-Phosphoribosyl)-5-amino-4-imidazolecarboxamide <=> Tetrahydrofolate + 1-(5'-Phosphoribosyl)-5-formamido-4-imidazolecarboxamide (R04560, EC 2.1.2.3). Catalysed by phosphoribosylaminoimidazolecarboxamide formyltransferase / IMP cyclohydrolase: ATIC (128966883).
Step 11: 1-(5'-Phosphoribosyl)-5-formamido-4-imidazolecarboxamide <=> IMP. IMP + H2O <=> 1-(5'-Phosphoribosyl)-5-formamido-4-imidazolecarboxamide (R01127, EC 3.5.4.10). Catalysed by phosphoribosylaminoimidazolecarboxamide formyltransferase / IMP cyclohydrolase: ATIC.

## Malonate semialdehyde pathway, propanoyl-CoA => acetyl-CoA (module M00013, partly present)
Step 1: Propanoyl-CoA <=> Propenoyl-CoA. Electron-transferring flavoprotein + Propanoyl-CoA <=> Reduced electron-transferring flavoprotein + Propenoyl-CoA (R04432, EC 1.3.8.1). Catalysed by butyryl-CoA dehydrogenase: ACADS. Alternatively: Propanoyl-CoA + Oxygen <=> Propenoyl-CoA + Hydrogen peroxide (R12356, EC 1.3.3.6). Catalysed by acyl-CoA oxidase: ACOX3, ACOX1.
Step 2: Propenoyl-CoA <=> 3-Hydroxypropionyl-CoA. 3-Hydroxypropionyl-CoA <=> Propenoyl-CoA + H2O (R03045, EC 4.2.1.17). Catalysed by enoyl-CoA hydratase / 3-hydroxyacyl-CoA dehydrogenase / 3,2-trans-enoyl-CoA isomerase: EHHADH; enoyl-CoA hydratase / long-chain 3-hydroxyacyl-CoA dehydrogenase: HADHA.
Step 3: 3-Hydroxypropionyl-CoA <=> 3-Hydroxypropanoate. 3-Hydroxypropanoate + CoA <=> 3-Hydroxypropionyl-CoA + H2O (R03158, EC 3.1.2.4). Catalysed by 3-hydroxyisobutyryl-CoA hydrolase: HIBCH (128966937).
Step 4: 3-Hydroxypropanoate <=> 3-Oxopropanoate. Reaction R01608.
Step 5: 3-Oxopropanoate <=> Acetyl-CoA. 3-Oxopropanoate + CoA + NAD+ <=> Acetyl-CoA + CO2 + NADH + H+ (R00705, EC 1.2.1.18, 1.2.1.27). Catalysed by malonate-semialdehyde dehydrogenase (acetylating) / methylmalonate-semialdehyde dehydrogenase: ALDH6A1 (128981363). Alternatively: 3-Oxopropanoate + CoA + NADP+ <=> Acetyl-CoA + CO2 + NADPH + H+ (R00706, EC 1.2.1.18). Catalysed by malonate-semialdehyde dehydrogenase (acetylating) / methylmalonate-semialdehyde dehydrogenase: ALDH6A1.

## Heme biosynthesis, plants and bacteria, glutamate => heme (module M00121, partly present)
Step 1: L-Glutamate <=> L-Glutamyl-tRNA(Glu). tRNA(Glu) + L-Glutamate + ATP <=> L-Glutamyl-tRNA(Glu) + Diphosphate + AMP (R05578, EC 6.1.1.17). Catalysed by glutamyl-tRNA synthetase: EARS2 (128974616); bifunctional glutamyl/prolyl-tRNA synthetase: EPRS1 (128975728).
Step 2: L-Glutamyl-tRNA(Glu) <=> (S)-4-Amino-5-oxopentanoate. Reaction R04109.
Step 3: (S)-4-Amino-5-oxopentanoate <=> 5-Aminolevulinate. Reaction R02272.
Step 4: 5-Aminolevulinate <=> Porphobilinogen. 2 5-Aminolevulinate <=> Porphobilinogen + 2 H2O (R00036, EC 4.2.1.24). Catalysed by porphobilinogen synthase: ALAD (128976282).
Step 5: Porphobilinogen <=> Hydroxymethylbilane. 4 Porphobilinogen + H2O <=> Hydroxymethylbilane + 4 Ammonia (R00084, EC 2.5.1.61). Catalysed by hydroxymethylbilane synthase: HMBS (128977850).
Step 6: Hydroxymethylbilane <=> Uroporphyrinogen III. Hydroxymethylbilane <=> Uroporphyrinogen III + H2O (R03165, EC 4.2.1.75). Catalysed by uroporphyrinogen-III synthase: UROS (128967979).
Step 7: Uroporphyrinogen III <=> Coproporphyrinogen III. Uroporphyrinogen III <=> Coproporphyrinogen III + 4 CO2 (R03197, EC 4.1.1.37). Catalysed by uroporphyrinogen decarboxylase: UROD (128969333).
Step 8: Coproporphyrinogen III <=> Protoporphyrinogen IX. Coproporphyrinogen III + Oxygen <=> Protoporphyrinogen IX + 2 CO2 + 2 H2O (R03220, EC 1.3.3.3). Catalysed by coproporphyrinogen III oxidase: CPOX (128981664).
Step 9: Protoporphyrinogen IX <=> Protoporphyrin. Reaction R03222 or R09489 or R12605.
Step 10: Protoporphyrin <=> Heme. Reaction R00310.

## O-glycan biosynthesis, mannose type (core M3) (module M00872, partly present)
Step 1: Dolichyl phosphate D-mannose + [Protein]-L-serine <=> (Man)1 (Ser/Thr)1. Reaction R07620.
Step 2: (Man)1 (Ser/Thr)1 <=> (GlcNAc)1 (Man)1 (Ser/Thr)1. UDP-N-acetyl-D-glucosamine + G13027 <=> UDP + G13087 (R11407, EC 2.4.1.312). Catalysed by protein O-mannose beta-1,4-N-acetylglucosaminyltransferase: POMGNT2 (128970077).
Step 3: (GlcNAc)1 (Man)1 (Ser/Thr)1 <=> O-mannose core M3. G13087 + UDP-N-acetyl-D-galactosamine <=> O-mannose core M3 + UDP (R12292, EC 2.4.1.313). Catalysed by beta-1,3-N-acetylgalactosaminyltransferase 2: B3GALNT2 (128975486).
Step 4: O-mannose core M3 <=> Phospho-core M3. O-mannose core M3 + ATP <=> Phospho-core M3 + ADP (R12293, EC 2.7.1.183). Catalysed by glycoprotein-mannosyl O6-kinase: POMK (128968644).
Step 5: New starting compound: CTP + D-Ribitol 5-phosphate <=> CDP-ribitol. Reaction R02921.
Step 6: CDP-ribitol + Phospho-core M3 <=> (GalNAc)1 (GlcNAc)1 (Man)1 (Rib-ol)1 (P)2 (Ser/Thr)1. Phospho-core M3 + CDP-ribitol <=> G13093 + CMP (R12294, EC 2.7.8.-). Catalysed by fukutin: FKTN (128979575).
Step 7: (GalNAc)1 (GlcNAc)1 (Man)1 (Rib-ol)1 (P)2 (Ser/Thr)1 <=> (GalNAc)1 (GlcNAc)1 (Man)1 (Rib-ol)2 (P)3 (Ser/Thr)1. Reaction R12295.
Step 8: (GalNAc)1 (GlcNAc)1 (Man)1 (Rib-ol)2 (P)3 (Ser/Thr)1 <=> (GalNAc)1 (GlcNAc)1 (Man)1 (Rib-ol)2 (Xyl)1 (P)3 (Ser/Thr)1. Reaction R12244.
Step 9: (GalNAc)1 (GlcNAc)1 (Man)1 (Rib-ol)2 (Xyl)1 (P)3 (Ser/Thr)1 <=> (GalNAc)1 (GlcA)1 (GlcNAc)1 (Man)1 (Rib-ol)2 (Xyl)1 (P)3 (Ser/Thr)1. Reaction R12296.
Step 10: (GalNAc)1 (GlcA)1 (GlcNAc)1 (Man)1 (Rib-ol)2 (Xyl)1 (P)3 (Ser/Thr)1 <=> (GalNAc)1 (GlcA)1 (GlcNAc)1 (Man)1 (Rib-ol)2 (Xyl)2 (P)3 (Ser/Thr)1. G13096 + UDP-D-xylose <=> G13097 + UDP (R12297, EC 2.4.2.-). Catalysed by glycosyltransferase-like protein LARGE: LARGE1 (128971171), LARGE2 (128981520).
Step 11: (GalNAc)1 (GlcA)1 (GlcNAc)1 (Man)1 (Rib-ol)2 (Xyl)2 (P)3 (Ser/Thr)1 <=> (GalNAc)1 (GlcA)2 (GlcNAc)1 (Man)1 (Rib-ol)2 (Xyl)2 (P)3 (Ser/Thr)1. G13097 + UDP-D-glucuronate <=> G13098 + UDP (R12298, EC 2.4.1.-). Catalysed by glycosyltransferase-like protein LARGE: LARGE1, LARGE2.

## Steroid hormone biosynthesis, cholesterol => pregnenolone => progesterone (module M00107, partly present)
Step 1: Cholesterol <=> 20alpha-Hydroxycholesterol. Cholesterol + Oxygen + 2 H+ + 2 Reduced adrenal ferredoxin <=> 20alpha-Hydroxycholesterol + H2O + 2 Oxidized adrenal ferredoxin (R01454, EC 1.14.15.6). Catalysed by cholesterol monooxygenase (side-chain-cleaving): 128972269.
Step 2: 20alpha-Hydroxycholesterol <=> 20alpha,22beta-Dihydroxycholesterol. 20alpha-Hydroxycholesterol + Oxygen + 2 Reduced adrenal ferredoxin + 2 H+ <=> 20alpha,22beta-Dihydroxycholesterol + H2O + 2 Oxidized adrenal ferredoxin (R04854, EC 1.14.15.6). Catalysed by cholesterol monooxygenase (side-chain-cleaving): 128972269.
Step 3: From the substrate of step 1: Cholesterol <=> 22(R)-Hydroxycholesterol. Cholesterol + Oxygen + 2 Reduced adrenal ferredoxin + 2 H+ <=> 22(R)-Hydroxycholesterol + H2O + 2 Oxidized adrenal ferredoxin (R02723, EC 1.14.15.6). Catalysed by cholesterol monooxygenase (side-chain-cleaving): 128972269.
Step 4: 22(R)-Hydroxycholesterol <=> 20alpha,22beta-Dihydroxycholesterol. 22(R)-Hydroxycholesterol + Oxygen + 2 Reduced adrenal ferredoxin + 2 H+ <=> 20alpha,22beta-Dihydroxycholesterol + H2O + 2 Oxidized adrenal ferredoxin (R04855, EC 1.14.15.6). Catalysed by cholesterol monooxygenase (side-chain-cleaving): 128972269.
Step 5: 20alpha,22beta-Dihydroxycholesterol <=> Pregnenolone. 20alpha,22beta-Dihydroxycholesterol + Oxygen + 2 Reduced adrenal ferredoxin + 2 H+ <=> 4-Methylpentanal + Pregnenolone + 2 H2O + 2 Oxidized adrenal ferredoxin (R03933, EC 1.14.15.6). Catalysed by cholesterol monooxygenase (side-chain-cleaving): 128972269.
Step 6: Pregnenolone <=> Progesterone. Reaction R02216.

## Glucuronate pathway (uronate pathway) (module M00014, partly present)
Step 1: UDP-glucose <=> UDP-glucuronate. UDP-glucose + H2O + 2 NAD+ <=> UDP-glucuronate + 2 NADH + 2 H+ (R00286, EC 1.1.1.22). Catalysed by UDPglucose 6-dehydrogenase: UGDH (128968546).
Step 2: UDP-glucuronate <=> beta-D-Glucuronoside. Reaction R01383.
Step 3: beta-D-Glucuronoside <=> D-Glucuronate. H2O + beta-D-Glucuronoside <=> D-Glucuronate + Alcohol (R01478, EC 3.2.1.31). Catalysed by beta-glucuronidase: GUSB; klotho: KL (128972058).
Step 4: D-Glucuronate <=> L-Gulonate. L-Gulonate + NADP+ <=> D-Glucuronate + NADPH + H+ (R01481, EC 1.1.1.2). Catalysed by alcohol dehydrogenase (NADP+): AKR1A1 (128969697).
Step 5: L-Gulonate <=> 3-Dehydro-L-gulonate. L-Gulonate + NAD+ <=> 3-Dehydro-L-gulonate + NADH + H+ (R02640, EC 1.1.1.45). Catalysed by L-gulonate 3-dehydrogenase: CRYL1 (128969992).
Step 6: 3-Dehydro-L-gulonate <=> L-Xylulose. Reaction R01905.
Step 7: L-Xylulose <=> Xylitol. Reaction R01904.
Step 8: Xylitol <=> D-Xylulose. Reaction R01896.
Step 9: D-Xylulose <=> D-Xylulose 5-phosphate. ATP + D-Xylulose <=> ADP + D-Xylulose 5-phosphate (R01639, EC 2.7.1.17). Catalysed by xylulokinase: XYLB (128973697).

## Pyrimidine degradation, uracil => beta-alanine, thymine => 3-aminoisobutanoate (module M00046, partly present)
Step 1: Uracil <=> 5,6-Dihydrouracil. 5,6-Dihydrouracil + NADP+ <=> Uracil + NADPH + H+ (R00978, EC 1.3.1.2). Catalysed by dihydropyrimidine dehydrogenase (NADP+): DPYD (128969685).
Step 2: 5,6-Dihydrouracil <=> 3-Ureidopropionate. Reaction R02269.
Step 3: 3-Ureidopropionate <=> beta-Alanine. 3-Ureidopropionate + H2O <=> beta-Alanine + CO2 + Ammonia (R00905, EC 3.5.1.6). Catalysed by beta-ureidopropionase: UPB1 (128975879).
Step 4: New starting compound: Thymine <=> (R)-5,6-Dihydrothymine. (R)-5,6-Dihydrothymine + NADP+ <=> Thymine + NADPH + H+ (R01415, EC 1.3.1.2). Catalysed by dihydropyrimidine dehydrogenase (NADP+): DPYD.
Step 5: (R)-5,6-Dihydrothymine <=> (R)-3-Ureidoisobutyrate. Reaction R03055.
Step 6: (R)-3-Ureidoisobutyrate <=> (R)-3-Amino-2-methylpropanoate. (R)-3-Ureidoisobutyrate + H2O <=> (R)-3-Amino-2-methylpropanoate + CO2 + Ammonia (R04666, EC 3.5.1.6). Catalysed by beta-ureidopropionase: UPB1.

## Deoxyribonucleotide biosynthesis, ADP/GDP/CDP/UDP => dATP/dGTP/dCTP/dUTP (module M00053, partly present)
Step 1: ADP <=> dADP. dADP + Thioredoxin disulfide + H2O <=> Thioredoxin + ADP (R02017, EC 1.17.4.1). Catalysed by ribonucleoside-diphosphate reductase subunit M1: RRM1 (128980489); ribonucleoside-diphosphate reductase subunit M2: RRM2 (128968883), RRM2B (128970239).
Step 2: dADP <=> dATP. Reaction R01137.
Step 3: New starting compound: GDP <=> dGDP. dGDP + Thioredoxin disulfide + H2O <=> GDP + Thioredoxin (R02019, EC 1.17.4.1). Catalysed by ribonucleoside-diphosphate reductase subunit M1: RRM1; ribonucleoside-diphosphate reductase subunit M2: RRM2, RRM2B.
Step 4: dGDP <=> dGTP. Reaction R01857.
Step 5: New starting compound: CDP <=> dCDP. dCDP + Thioredoxin disulfide + H2O <=> Thioredoxin + CDP (R02024, EC 1.17.4.1). Catalysed by ribonucleoside-diphosphate reductase subunit M1: RRM1; ribonucleoside-diphosphate reductase subunit M2: RRM2, RRM2B.
Step 6: dCDP <=> dCTP. Reaction R02326.
Step 7: New starting compound: UDP <=> dUDP. dUDP + Thioredoxin disulfide + H2O <=> Thioredoxin + UDP (R02018, EC 1.17.4.1). Catalysed by ribonucleoside-diphosphate reductase subunit M1: RRM1; ribonucleoside-diphosphate reductase subunit M2: RRM2, RRM2B.
Step 8: dUDP <=> dUTP. Reaction R02331.

## O-glycan biosynthesis, mucin type core (module M00056, partly present)
Step 1: [Protein]-L-serine + UDP-N-acetyl-D-galactosamine <=> Tn antigen. Reaction R05907.
Step 2: Tn antigen <=> Thomsen-Friedenreich antigen. UDP-D-galactose + Tn antigen <=> UDP + Thomsen-Friedenreich antigen (R05908, EC 2.4.1.122). Catalysed by glycoprotein-N-acetylgalactosamine 3-beta-galactosyltransferase: C1GALT1 (128970068).
Step 3: Thomsen-Friedenreich antigen <=> (Gal)1 (GalNAc)1 (GlcNAc)1 (Ser/Thr)1. UDP-N-acetyl-D-glucosamine + Thomsen-Friedenreich antigen <=> UDP + G00025 (R05912, EC 2.4.1.102). Catalysed by beta-1,3-galactosyl-O-glycosyl-glycoprotein beta-1,6-N-acetylglucosaminyltransferase: GCNT1 (128979735); N-acetylglucosaminyltransferase 3, mucin type: GCNT3 (128972169); beta-1,6-N-acetylglucosaminyltransferase 4: GCNT4 (128979722).
Step 4: From the product of step 1: Tn antigen <=> (GalNAc)1 (GlcNAc)1 (Ser/Thr)1. Reaction R05909.
Step 5: (GalNAc)1 (GlcNAc)1 (Ser/Thr)1 <=> (GalNAc)1 (GlcNAc)2 (Ser/Thr)1. UDP-N-acetyl-D-glucosamine + G00028 <=> UDP + G00029 (R05915, EC 2.4.1.148). Catalysed by N-acetylglucosaminyltransferase 3, mucin type: GCNT3.
Step 6: From the product of step 1: Tn antigen <=> (GalNAc)1 (GlcNAc)1 (Ser/Thr)1. UDP-N-acetyl-D-glucosamine + Tn antigen <=> UDP + G00031 (R05910, EC 2.4.1.102). Catalysed by beta-1,3-galactosyl-O-glycosyl-glycoprotein beta-1,6-N-acetylglucosaminyltransferase: GCNT1.

## Tyrosine degradation, tyrosine => homogentisate (module M00044, partly present)
Step 1: L-Tyrosine <=> 3-(4-Hydroxyphenyl)pyruvate. L-Tyrosine + 2-Oxoglutarate <=> 3-(4-Hydroxyphenyl)pyruvate + L-Glutamate (R00734, EC 2.6.1.1, 2.6.1.5). Catalysed by tyrosine aminotransferase: TAT (128973318); aspartate aminotransferase, mitochondrial: GOT2 (128973301).
Step 2: 3-(4-Hydroxyphenyl)pyruvate <=> Homogentisate. Reaction R02521.
Step 3: Homogentisate <=> 4-Maleylacetoacetate. Homogentisate + Oxygen <=> 4-Maleylacetoacetate (R02519, EC 1.13.11.5). Catalysed by homogentisate 1,2-dioxygenase: HGD (128968465).
Step 4: 4-Maleylacetoacetate <=> 4-Fumarylacetoacetate (R03181, EC 5.2.1.2). Catalysed by maleylacetoacetate isomerase: GSTZ1 (128981542).
Step 5: 4-Fumarylacetoacetate <=> Acetoacetate + Fumarate. Acetoacetate + Fumarate <=> 4-Fumarylacetoacetate + H2O (R01364, EC 3.7.1.2). Catalysed by fumarylacetoacetase: FAH (128972307).

## C5 isoprenoid biosynthesis, mevalonate pathway (module M00095, partly present)
Step 1: Acetyl-CoA <=> Acetoacetyl-CoA. Reaction R00238 (ACAT2, ACAT1, ACAA2, HADHB, ACAA1), as in step 28 of module M00087.
Step 2: Acetoacetyl-CoA + Acetyl-CoA <=> (S)-3-Hydroxy-3-methylglutaryl-CoA. Reaction R01978.
Step 3: (S)-3-Hydroxy-3-methylglutaryl-CoA <=> (R)-Mevalonate. (R)-Mevalonate + CoA + 2 NADP+ <=> (S)-3-Hydroxy-3-methylglutaryl-CoA + 2 NADPH + 2 H+ (R02082, EC 1.1.1.34). Catalysed by hydroxymethylglutaryl-CoA reductase (NADPH): HMGCR (128979222).
Step 4: (R)-Mevalonate <=> (R)-5-Phosphomevalonate. ATP + (R)-Mevalonate <=> ADP + (R)-5-Phosphomevalonate (R02245, EC 2.7.1.36). Catalysed by mevalonate kinase: MVK (128975689).
Step 5: (R)-5-Phosphomevalonate <=> (R)-5-Diphosphomevalonate. ATP + (R)-5-Phosphomevalonate <=> ADP + (R)-5-Diphosphomevalonate (R03245, EC 2.7.4.2). Catalysed by phosphomevalonate kinase: PMVK (128978948).
Step 6: (R)-5-Diphosphomevalonate <=> Isopentenyl diphosphate. Reaction R01121.
Step 7: Isopentenyl diphosphate <=> Dimethylallyl diphosphate. Reaction R01123.

## beta-Oxidation, peroxisome, VLCFA (module M00861, partly present)
Step 1: (6Z,9Z,12Z,15Z,18Z,21Z)-Tetracosahexaenoyl-CoA => (2E,6Z,9Z,12Z,15Z,18Z,21Z)-Tetracosaheptaenoyl-CoA. (6Z,9Z,12Z,15Z,18Z,21Z)-Tetracosahexaenoyl-CoA + Oxygen <=> (2E,6Z,9Z,12Z,15Z,18Z,21Z)-Tetracosaheptaenoyl-CoA + Hydrogen peroxide (R07934, EC 1.3.3.6). Catalysed by acyl-CoA oxidase: ACOX3, ACOX1.
Step 2: (2E,6Z,9Z,12Z,15Z,18Z,21Z)-Tetracosaheptaenoyl-CoA => (3R,6Z,9Z,12Z,15Z,18Z,21Z)-3-Hydroxytetracosahexaenoyl-CoA. Reaction R07935.
Step 3: (3R,6Z,9Z,12Z,15Z,18Z,21Z)-3-Hydroxytetracosahexaenoyl-CoA => (6Z,9Z,12Z,15Z,18Z,21Z)-3-Oxotetracosahexaenoyl-CoA. Reaction R07936.
Step 4: (6Z,9Z,12Z,15Z,18Z,21Z)-3-Oxotetracosahexaenoyl-CoA => (4Z,7Z,10Z,13Z,16Z,19Z)-Docosahexaenoyl-CoA. (4Z,7Z,10Z,13Z,16Z,19Z)-Docosahexaenoyl-CoA + Acetyl-CoA <=> CoA + (6Z,9Z,12Z,15Z,18Z,21Z)-3-Oxotetracosahexaenoyl-CoA (R07937, EC 2.3.1.16, 2.3.1.176). Catalysed by acetyl-CoA acyltransferase 1: ACAA1; sterol carrier protein 2: SCP2.
Step 5: New starting compound: (6Z,9Z,12Z,15Z,18Z)-Tetracosapentaenoyl-CoA => (2E,6Z,9Z,12Z,15Z,18Z)-Tetracosahexaenoyl-CoA. (6Z,9Z,12Z,15Z,18Z)-Tetracosapentaenoyl-CoA + Oxygen <=> (2E,6Z,9Z,12Z,15Z,18Z)-Tetracosahexaenoyl-CoA + Hydrogen peroxide (R07950, EC 1.3.3.6). Catalysed by acyl-CoA oxidase: ACOX3, ACOX1.
Step 6: (2E,6Z,9Z,12Z,15Z,18Z)-Tetracosahexaenoyl-CoA => (3R,6Z,9Z,12Z,15Z,18Z)-3-Hydroxytetracosapentaenoyl-CoA. Reaction R07951.
Step 7: (3R,6Z,9Z,12Z,15Z,18Z)-3-Hydroxytetracosapentaenoyl-CoA => (6Z,9Z,12Z,15Z,18Z)-3-Oxotetracosapentaenoyl-CoA. Reaction R07952.
Step 8: (6Z,9Z,12Z,15Z,18Z)-3-Oxotetracosapentaenoyl-CoA => (4Z,7Z,10Z,13Z,16Z)-Docosapentaenoyl-CoA. (4Z,7Z,10Z,13Z,16Z)-Docosapentaenoyl-CoA + Acetyl-CoA <=> CoA + (6Z,9Z,12Z,15Z,18Z)-3-Oxotetracosapentaenoyl-CoA (R07953, EC 2.3.1.16, 2.3.1.176). Catalysed by acetyl-CoA acyltransferase 1: ACAA1; sterol carrier protein 2: SCP2.

## Guanine ribonucleotide degradation, GMP => Urate (module M00959, partly present)
Step 1: GMP <=> Guanosine. GMP + H2O <=> Guanosine + Orthophosphate (R01227, EC 3.1.3.5). Catalysed by 5'-nucleotidase: NT5C2, NT5C1B, 128974039, NT5M, NT5C, NT5C1A, 128980133.
Step 2: Guanosine <=> Guanine. Reaction R02147.
Step 3: Guanine <=> Xanthine. Guanine + H2O <=> Xanthine + Ammonia (R01676, EC 3.5.4.3). Catalysed by guanine deaminase: GDA (128979456).
Step 4: Xanthine <=> Urate. Reaction R02103 (XDH), as in step 7 of module M00958. Alternatively: Reaction R02107 (XDH), as in step 7 of module M00958.

## Ornithine-ammonia cycle (module M00978, partly present)
Step 1: Ammonia <=> L-Glutamine. ATP + L-Glutamate + Ammonia <=> ADP + Orthophosphate + L-Glutamine (R00253, EC 6.3.1.2). Catalysed by glutamine synthetase: GLUL (128969206), 128976275.
Step 2: L-Glutamine <=> Carbamoyl phosphate. 2 ATP + L-Glutamine + HCO3- + H2O <=> 2 ADP + Orthophosphate + L-Glutamate + Carbamoyl phosphate (R00575, EC 6.3.5.5). Catalysed by carbamoyl-phosphate synthase / aspartate carbamoyltransferase / dihydroorotase: CAD (128969117).
Step 3: Carbamoyl phosphate <=> L-Citrulline. Carbamoyl phosphate + L-Ornithine <=> Orthophosphate + L-Citrulline (R01398, EC 2.1.3.3). Catalysed by ornithine carbamoyltransferase: OTC (128972947).
Step 4: L-Citrulline <=> N-(L-Arginino)succinate. ATP + L-Citrulline + L-Aspartate <=> AMP + Diphosphate + N-(L-Arginino)succinate (R01954, EC 6.3.4.5). Catalysed by argininosuccinate synthase: ASS1 (128976262).
Step 5: N-(L-Arginino)succinate <=> L-Arginine. Reaction R01086.
Step 6: L-Arginine <=> CO2 + Ammonia. Reaction R13308.

## Pyrimidine ribonucleotide biosynthesis, UMP => UDP/UTP,CDP/CTP (module M00052, partly present)
Step 1: UMP <=> UDP. ATP + UMP <=> ADP + UDP (R00158, EC 2.7.4.14). Catalysed by UMP-CMP kinase: CMPK1 (128969296).
Step 2: UDP <=> UTP. Reaction R00156.
Step 3: UTP <=> CTP. ATP + UTP + Ammonia <=> ADP + Orthophosphate + CTP (R00571, EC 6.3.4.2). Catalysed by CTP synthase: CTPS1 (128977672), CTPS2 (128979103). Alternatively: ATP + UTP + L-Glutamine + H2O <=> ADP + Orthophosphate + CTP + L-Glutamate (R00573, EC 6.3.4.2). Catalysed by CTP synthase: CTPS1, CTPS2.
Step 4: CTP <=> CDP. Reaction R00570.

## Inositol phosphate metabolism, Ins(1,3,4,5)P4 => Ins(1,3,4)P3 => myo-inositol (module M00131, partly present)
Step 1: 1D-myo-Inositol 1,3,4,5-tetrakisphosphate <=> 1D-myo-Inositol 1,3,4-trisphosphate. 1D-myo-Inositol 1,3,4,5-tetrakisphosphate + H2O <=> 1D-myo-Inositol 1,3,4-trisphosphate + Orthophosphate (R03430, EC 3.1.3.56). Catalysed by inositol polyphosphate 5-phosphatase INPP5J/K: INPP5K (128976834).
Step 2: 1D-myo-Inositol 1,3,4-trisphosphate <=> D-myo-Inositol 3,4-bisphosphate. Reaction R03427.
Step 3: D-myo-Inositol 3,4-bisphosphate <=> 1D-myo-Inositol 3-phosphate. D-myo-Inositol 3,4-bisphosphate + H2O <=> 1D-myo-Inositol 3-phosphate + Orthophosphate (R04372, EC 3.1.3.66). Catalysed by inositol polyphosphate-4-phosphatase: INPP4A (128971399), INPP4B (128975508).
Step 4: 1D-myo-Inositol 3-phosphate <=> myo-Inositol. 1D-myo-Inositol 3-phosphate + H2O <=> myo-Inositol + Orthophosphate (R01187, EC 3.1.3.25). Catalysed by myo-inositol-1(or 4)-monophosphatase: IMPA2 (128967595), IMPA1 (128970205).

## Histidine degradation, histidine => N-formiminoglutamate => glutamate (module M00045, partly present)
Step 1: L-Histidine <=> Urocanate. L-Histidine <=> Urocanate + Ammonia (R01168, EC 4.3.1.3). Catalysed by histidine ammonia-lyase: HAL (128971234).
Step 2: Urocanate <=> 4-Imidazolone-5-propanoate. 4-Imidazolone-5-propanoate <=> Urocanate + H2O (R02914, EC 4.2.1.49). Catalysed by urocanate hydratase: UROC1 (128971696).
Step 3: 4-Imidazolone-5-propanoate <=> N-Formimino-L-glutamate. 4-Imidazolone-5-propanoate + H2O <=> N-Formimino-L-glutamate (R02288, EC 3.5.2.7). Catalysed by imidazolonepropionase: AMDHD1 (128971350).
Step 4: N-Formimino-L-glutamate <=> N-Formyl-L-glutamate. Reaction R02286.
Step 5: N-Formyl-L-glutamate <=> L-Glutamate. Reaction R00525.

## Glycine cleavage system (module M00621, partly present)
Step 1: Glycine + Lipoylprotein <=> [Protein]-S8-aminomethyldihydrolipoyllysine + CO2. Reaction R03425.
Step 2: [Protein]-S8-aminomethyldihydrolipoyllysine + Tetrahydrofolate <=> Dihydrolipoylprotein + 5,10-Methylenetetrahydrofolate + Ammonia (R04125, EC 2.1.2.10). Catalysed by glycine cleavage system T protein (aminomethyltransferase): AMT.
Step 3: Dihydrolipoylprotein <=> Lipoylprotein. Dihydrolipoylprotein + NAD+ <=> Lipoylprotein + NADH + H+ (R03815, EC 1.8.1.4). Catalysed by dihydrolipoyl dehydrogenase: DLD.
Step 4: From the substrate of step 2: Glycine + Tetrahydrofolate <=> Ammonia + 5,10-Methylenetetrahydrofolate. Reaction R01221 (DLD, AMT, GCSH), as in step 10 of module M00532.

## Galactose degradation, Leloir pathway, galactose => alpha-D-glucose-1P (module M00632, partly present)
Step 1: D-Galactose <=> alpha-D-Galactose (R10619, EC 5.1.3.3). Catalysed by aldose 1-epimerase: GALM (128979994).
Step 2: alpha-D-Galactose <=> alpha-D-Galactose 1-phosphate. ATP + alpha-D-Galactose <=> ADP + alpha-D-Galactose 1-phosphate (R01092, EC 2.7.1.6). Catalysed by galactokinase: GALK1 (128976647).
